Corynebacterium_SEED_model (zhangxinyuya/iCZ870): Glycerophospholipid metabolism
Organism: an organism or community that the file does not name
7 reactions and 6 genes.
The model file names no subsystems; reactions are grouped by the subsystem or pathway that their identifiers have in BiGG, VMH, KEGG or MetaCyc, so a group may be only a fragment of its pathway.

- H2O + Glycerophosphocholine -> H+ + Glycerol-3-phosphate + Choline in the cytosol_0. sn-Glycero-3-phosphocholine glycerophosphohydrolase (EC 3.1.4.2, 3.1.4.46), encoded by fig|6666666.1394842.peg.3061 or fig|6666666.1394842.peg.1519.
- NADP + Glycerol-3-phosphate <-> NADPH + H+ + Glycerone-phosphate in the cytosol_0. sn-Glycerol-3-phosphate:NADP+ 2-oxidoreductase (EC 1.1.1.94), encoded by fig|6666666.1394842.peg.1452 or fig|6666666.1394842.peg.1452.
- NAD + Glycerol-3-phosphate <-> NADH + H+ + Glycerone-phosphate in the cytosol_0. sn-Glycerol-3-phosphate:NAD+ 2-oxidoreductase (EC 1.1.1.8, 1.1.1.94), encoded by fig|6666666.1394842.peg.1452 or fig|6666666.1394842.peg.1452.
- FAD + H+ + Glycerol-3-phosphate <-> Glycerone-phosphate + FADH2 in the cytosol_0. sn-Glycerol-3-phosphate:(acceptor) 2-oxidoreductase (EC 1.1.5.3, 1.1.99.5), encoded by fig|6666666.1394842.peg.1797.
- CTP + Phosphoethanolamine <-> PPi + CDPethanolamine in the cytosol_0. CTP:ethanolamine-phosphate cytidylyltransferase (EC 2.7.7.14), encoded by fig|6666666.1394842.peg.2382.
- H2O + Glycerophosphoethanolamine -> H+ + Glycerol-3-phosphate + Aminoethanol in the cytosol_0. sn-Glycero-3-phosphoethanolamine glycerophosphohydrolase (EC 3.1.4.2, 3.1.4.46), encoded by fig|6666666.1394842.peg.1519 or fig|6666666.1394842.peg.3061.
- Aminoethanol -> NH3 + Acetaldehyde in the cytosol_0. ethanolamine ammonia lyase acetaldehyde forming (EC 4.3.1.7), encoded by fig|6666666.1394842.peg.2734.

Genes: fig|6666666.1394842.peg.2734, fig|6666666.1394842.peg.1452, fig|6666666.1394842.peg.3061, fig|6666666.1394842.peg.1519, fig|6666666.1394842.peg.2382, fig|6666666.1394842.peg.1797